De Novo Triacylglycerol Biosynthesis TG(a-21:0/i-21:0/18:0) (SMP0146649)

Organism: Mus musculus
Category: Metabolite Pathway / Metabolic

Reactions among these elements:
1. Dihydroxyacetone phosphate + NADH => Glycerol 3-phosphate + NAD; catalysed by Glycerol-3-phosphate dehydrogenase [NAD(+)], cytoplasmic (Gpd1)
2. Anteisoheneicosanoyl-CoA + Glycerol 3-phosphate => Coenzyme A + LysoPA(a-21:0/0:0); catalysed by Glycerol-3-phosphate acyltransferase (Gpam)
3. LysoPA(a-21:0/0:0) + Isoheneicosanoyl-CoA => Coenzyme A + PA(a-21:0/i-21:0); catalysed by 1-Acyl-sn-glycerol-3-phosphate acyltransferase (Agpat2)
4. PA(a-21:0/i-21:0) + Water => DG(a-21:0/i-21:0/0:0) + Phosphate; catalysed by Phosphatidate phosphatase (Lpin1)
5. DG(a-21:0/i-21:0/0:0) + Stearoyl-CoA => TG(a-21:0/i-21:0/18:0) + Coenzyme A; catalysed by Diacylglycerol O-acyltransferase

Proteins:
Glycerol-3-phosphate dehydrogenase [NAD(+)], cytoplasmic (Gpd1, P13707)

Metabolites:
Anteisoheneicosanoyl-CoA; Coenzyme A; DG(a-21:0/i-21:0/0:0); Dihydroxyacetone phosphate; Glycerol 3-phosphate; Hydrogen Ion; Isoheneicosanoyl-CoA; LysoPA(a-21:0/0:0); NAD; NADH; PA(a-21:0/i-21:0); Phosphate; Stearoyl-CoA; TG(a-21:0/i-21:0/18:0); Water

Description:
A triglyceride (TG, triacylglycerol, TAG, or triacylglyceride) is an ester derived from glycerol and three fatty acids. Triglycerides are the main constituents of body fat in humans and other animals, as well as vegetable fat. They are also present in the blood to enable the bidirectional transference of adipose fat and blood glucose from the liver, and are a major component of human skin oils. (Wikipedia) De novo biosynthesis of triglycerides is also known as the phosphatidic acid pathway, and it is mainly associated with the liver and adipose tissue. All membrane-localized enzymes are coloured dark green in the image. First, dihydroxyacetone phosphate (or glycerone phosphate) from glycolysis is used by the cytosolic enzyme glycerol-3-phosphate dehydrogenase [NAD(+)] to synthesize sn-glycerol 3-phosphate. Second, the mitochondrial outer membrane enzyme glycerol-3-phosphate acyltransferase esterifies an acyl-group to the sn-1 position of sn-glycerol 3-phosphate to form 1-acyl-sn-glycerol 3-phosphate (lysophosphatidic acid or LPA). The next three steps are localized to the endoplasmic reticulum membrane. The enzyme 1-acyl-sn-glycerol-3-phosphate acyltransferase converts LPA into phosphatidic acid (1,2-diacyl-sn-glycerol 3-phosphate) by esterifying an acyl-group to the sn-2 position of the glycerol backbone. Next, magnesium-dependent phosphatidate phosphatase catalyzes the conversion of phosphatidic acid into diacylglycerol. Last, the enzyme diacylglycerol O-acyltransferase synthesizes triacylglycerol from diacylglycerol and a fatty acyl-CoA.

References:
PMID 3027100, PMID 3755721, PMID 3015943, PMID 1721057, PMID 16682971, PMID 16141072, PMID 9299423, PMID 14656967, PMID 15367102, PMID 11792863, PMID 11138012, PMID 9789033